wax esters biosynthesis II in an organism or community that the file does not name
Subsystem of GCA_000020225.1 (dienerlab/2026_strain_course), a genome-scale metabolic model of an organism or community that the file does not name. It holds 33 reactions.

1. Butanoate:CoA ligase (AMP-forming), EC 6.2.1.2, 6.2.1.3
   ATP + CoA + Butyrate → PPi + H+ + AMP + Butyryl-CoA  (cytosol)
   KEGG R01176; MetaNetX MNXR106852

2. Palmitate:CoA ligase (AMP-forming), EC 6.2.1.2, 6.2.1.3
   ATP + CoA + Palmitate → PPi + H+ + AMP + Palmitoyl-CoA  (cytosol)
   KEGG R01280; MetaNetX MNXR99153

3. FACOAL140(ISO), EC 6.2.1.2, 6.2.1.3
   ATP + CoA + fa1 → PPi + AMP + fa1coa  (cytosol)

4. FACOAL150(anteiso), EC 6.2.1.2, 6.2.1.3
   ATP + CoA + fa4 → PPi + AMP + fa4coa  (cytosol)

5. FACOAL150(ISO), EC 6.2.1.2, 6.2.1.3
   ATP + CoA + fa3 → PPi + AMP + fa3coa  (cytosol)

6. FACOAL160(ISO), EC 6.2.1.2, 6.2.1.3
   ATP + CoA + fa6 → PPi + AMP + fa6coa  (cytosol)

7. FACOAL170(anteiso), EC 6.2.1.2, 6.2.1.3
   ATP + CoA + fa12 → PPi + AMP + fa12coa  (cytosol)

8. FACOAL170(ISO), EC 6.2.1.2, 6.2.1.3
   ATP + CoA + fa11 → PPi + AMP + fa11coa  (cytosol)

9. acyl-coenzyme A ligase, EC 6.2.1.2, 6.2.1.3
   ATP + CoA + Myristic acid → PPi + H+ + AMP + Myristoyl-CoA  (cytosol)

10. fatty-acid-CoA ligase (decanoate transport via vectoral Co-A coupling), EC 6.2.1.2, 6.2.1.3
   ATP [cytosol] + CoA [cytosol] + H+ [extracellular space] + Decanoate [extracellular space] → PPi [cytosol] + 2 H+ [cytosol] + AMP [cytosol] + Decanoyl-CoA [cytosol]

11. fatty-acid-CoA ligase (dodecanoate transport via vectoral Co-A coupling), EC 6.2.1.2, 6.2.1.3
   ATP [cytosol] + CoA [cytosol] + H+ [extracellular space] + ddca [extracellular space] → PPi [cytosol] + 2 H+ [cytosol] + AMP [cytosol] + Lauroyl-CoA [cytosol]

12. fatty-acid-CoA ligase (tetradecanoate transport via vectoral Co-A coupling), EC 6.2.1.2, 6.2.1.3
   ATP [cytosol] + CoA [cytosol] + H+ [extracellular space] + Myristic acid [extracellular space] → PPi [cytosol] + 2 H+ [cytosol] + AMP [cytosol] + Myristoyl-CoA [cytosol]

13. fatty-acid-CoA ligase (tetradecenoate transport via vectoral Co-A coupling), EC 6.2.1.2, 6.2.1.3
   ATP [cytosol] + CoA [cytosol] + H+ [extracellular space] + tetradecenoate [extracellular space] → PPi [cytosol] + H+ [cytosol] + AMP [cytosol] + Tetradecenoyl-CoA [cytosol]

14. fatty-acid-CoA ligase (hexadecanoate transport via vectoral Co-A coupling), EC 6.2.1.2, 6.2.1.3
   ATP [cytosol] + CoA [cytosol] + H+ [extracellular space] + Palmitate [extracellular space] → PPi [cytosol] + 2 H+ [cytosol] + AMP [cytosol] + Palmitoyl-CoA [cytosol]

15. fatty-acid-CoA ligase (hexadecenoate transport via vectoral Co-A coupling), EC 6.2.1.2, 6.2.1.3
   ATP [cytosol] + CoA [cytosol] + H+ [extracellular space] + hexadecenoate [extracellular space] → PPi [cytosol] + H+ [cytosol] + AMP [cytosol] + Hexadecenoyl-CoA [cytosol]

16. fatty-acid-CoA ligase (octadecanoate transport via vectoral Co-A coupling), EC 6.2.1.2, 6.2.1.3
   ATP [cytosol] + CoA [cytosol] + H+ [extracellular space] + ocdca [extracellular space] → PPi [cytosol] + 2 H+ [cytosol] + AMP [cytosol] + strcoa [cytosol]

17. fatty-acid-CoA ligase (octadecenoate transport via vectoral Co-A coupling), EC 6.2.1.2, 6.2.1.3
   ATP [cytosol] + CoA [cytosol] + H+ [extracellular space] + octadecenoate [extracellular space] → PPi [cytosol] + H+ [cytosol] + AMP [cytosol] + Octadecenoyl-CoA [cytosol]

18. fatty-acid-CoA ligase (hexanoate transport via vectoral Co-A coupling), EC 6.2.1.2, 6.2.1.3
   ATP [cytosol] + CoA [cytosol] + H+ [extracellular space] + Hexanoate [extracellular space] → PPi [cytosol] + 2 H+ [cytosol] + AMP [cytosol] + Hexanoyl-CoA [cytosol]

19. fatty-acid-CoA ligase (octanoate transport via vectoral Co-A coupling), EC 6.2.1.2, 6.2.1.3
   ATP [cytosol] + CoA [cytosol] + H+ [extracellular space] + octanoate [extracellular space] → PPi [cytosol] + 2 H+ [cytosol] + AMP [cytosol] + Octanoyl-CoA [cytosol]

20. octanoyl-CoA ligase, EC 6.2.1.2, 6.2.1.3
   ATP + CoA + octanoate → PPi + H+ + AMP + Octanoyl-CoA  (cytosol)
   MetaNetX MNXR99205

21. fatty-acid--CoA ligase (octadecynoate), EC 6.2.1.2, 6.2.1.3
   ATP + CoA + octadecynoate → PPi + AMP + Octadecynoyl-CoA  (cytosol)

22. acyl-coenzyme A ligase, EC 6.2.1.2, 6.2.1.3
   ATP + CoA + ocdca → PPi + H+ + AMP + strcoa  (cytosol)
   MetaNetX MNXR99164

23. acyl-coenzyme A ligase, EC 6.2.1.2, 6.2.1.3
   ATP + CoA + ddca → PPi + H+ + AMP + Lauroyl-CoA  (cytosol)
   MetaNetX MNXR120051

24. fatty-acid--CoA ligase (decanoate), peroxisomal, EC 6.2.1.2, 6.2.1.3
   ATP + CoA + Decanoate → PPi + H+ + AMP + Decanoyl-CoA  (cytosol)
   MetaNetX MNXR118203

25. fatty-acid--CoA ligase (Iso-C16:1), EC 6.2.1.2, 6.2.1.3
   ATP + CoA + Fatty acid (Iso-C16:1) ⇌ PPi + H+ + AMP + Iso-C16:1 CoA  (cytosol)

26. fatty-acid--CoA ligase (anteiso-C17:1), EC 6.2.1.2, 6.2.1.3
   ATP + CoA + Fatty acid (Anteiso-C17:1) ⇌ PPi + H+ + AMP + Anteiso-C17:1 CoA  (cytosol)

27. fatty-acid--CoA ligase (Iso-C17:1), EC 6.2.1.2, 6.2.1.3
   ATP + CoA + Fatty acid (Iso-C17:1) ⇌ PPi + H+ + AMP + Iso-C17:1 CoA  (cytosol)

28. fatty-acid--CoA ligase (Iso-C14:0), EC 6.2.1.2, 6.2.1.3
   ATP + CoA + fa1 → PPi + AMP + Iso-C14:0 CoA  (cytosol)

29. fatty-acid--CoA ligase (anteiso-C15:0), EC 6.2.1.2, 6.2.1.3
   ATP + CoA + fa4 → PPi + AMP + Anteiso-C15:0 CoA  (cytosol)

30. fatty-acid--CoA ligase (Iso-C15:0), EC 6.2.1.2, 6.2.1.3
   ATP + CoA + fa3 → PPi + AMP + Iso-C15:0 CoA  (cytosol)

31. fatty-acid--CoA ligase (Iso-C16:0), EC 6.2.1.2, 6.2.1.3
   ATP + CoA + fa6 → PPi + AMP + Iso-C16:0 CoA  (cytosol)

32. fatty-acid--CoA ligase (Iso-C17:0), EC 6.2.1.2, 6.2.1.3
   ATP + CoA + fa11 → PPi + AMP + Iso-C17:0 CoA  (cytosol)

33. acyl coa transferase (c18:1(c9)), EC 6.2.1.2, 6.2.1.3
   ATP + CoA + Oleate → PPi + H+ + AMP + cis-octadec-9-enoyl-coa  (cytosol)
   MetaNetX MNXR122919